Cardiolipin Biosynthesis CL(14:1(11Z)/16:1(9Z)/18:0/22:1(9Z)) (PW010193)

Organism: Saccharomyces cerevisiae S288C
Source: YMDB

Reactions of these enzymes among the pathway's metabolites
1. PA(14:1(11Z)/16:1(9Z)) + Hydrogen Ion + Cytidine triphosphate => Pyrophosphate + CDP-DG(14:1(11Z)/16:1(9Z)); enzyme: Phosphatidate cytidylyltransferase (CDS1), Phosphatidate cytidylyltransferase, mitochondrial (TAM41)
2. CDP-DG(14:1(11Z)/16:1(9Z)) + Glycerol 3-phosphate => PGP(14:1(11Z)/16:1(9Z)) + Hydrogen Ion + Cytidine monophosphate; enzyme: CDP-diacylglycerol--glycerol-3-phosphate 3-phosphatidyltransferase (PGS1)
3. PGP(14:1(11Z)/16:1(9Z)) + Water => Phosphate + PG(14:1(11Z)/16:1(9Z)); enzyme: Phosphatidylglycerophosphatase GEP4, mitochondrial (GEP4)
4. PG(14:1(11Z)/16:1(9Z)) + CDP-DG(18:0/22:1(9Z)) => Cytidine monophosphate + Hydrogen Ion + CL(14:1(11Z)/16:1(9Z)/18:0/22:1(9Z)); enzyme: Cardiolipin synthase (CRD1)
5. CL(14:1(11Z)/16:1(9Z)/18:0/22:1(9Z)) => 1-MLCL(0:0/16:0/16:0/16:0); enzyme: Cld1p (N1P9W4)
6. 2-MLCL(16:0/16:0/16:0/0:0) => CL(14:1(11Z)/16:1(9Z)/18:0/22:1(9Z)); enzyme: Taz1p (N1NWI7)

Proteins
Probable 1-acyl-sn-glycerol-3-phosphate acyltransferase (SLC1, YDL052C, P33333); Glycerol-3-phosphate O-acyltransferase 1 (GPT1, YBL011W, P32784); Glycerol-3-phosphate O-acyltransferase 2 (GPT2, YKR067W, P36148); Lysophospholipid acyltransferase (ALE1, YOR175C, Q08548); CDP-diacylglycerol--glycerol-3-phosphate 3-phosphatidyltransferase (PGS1, YCL004W, P25578); Phosphatidate cytidylyltransferase (CDS1, YBR029C, P38221); Cardiolipin synthase (CRD1, YDL142C, Q07560); Lipase 5 (TGL5, YOR081C, Q12043); Lipase 4 (TGL4, YKR089C, P36165); Phosphatidylglycerophosphatase GEP4, mitochondrial (GEP4, YHR100C, P38812); Taz1p (N1NWI7); Cld1p (N1P9W4); Mitochondrial distribution and morphology protein 35 (MDM35, YKL053C-A, O60200); Mitochondrial distribution and morphology protein 10 (MDM10, YAL010C, P18409); Maintenance of mitochondrial morphology protein 1 (MMM1, YLL006W, P41800); Mitochondrial distribution and morphology protein 34 (MDM34, YGL219C, P53083); Phosphatidate cytidylyltransferase, mitochondrial (TAM41, YGR046W, P53230); Protein UPS1, mitochondrial (UPS1, YLR193C, Q05776); Lysophosphatidic acid:oleoyl-CoA acyltransferase 1 (LOA1, YPR139C, Q06508); Mitochondrial distribution and morphology protein 12 (MDM12, YOL009C, Q92328)

Metabolites
Coenzyme A; Glycerol 3-phosphate; Pyrophosphate; LPA(16:0/0:0); Cytidine triphosphate; Palmityl-CoA; Dihydroxyacetone phosphate; Cytidine monophosphate; NADPH; NADP; hexadec-2-enoyl-CoA; palmitoyl-CoA; hydron; water; phosphate; PA(16:0/16:1(9Z)); CL(14:1(11Z)/16:1(9Z)/18:0/22:1(9Z)); 1-MLCL(0:0/16:0/16:0/16:0); 2-MLCL(16:0/16:0/16:0/0:0); CDP-DG(14:1(11Z)/16:1(9Z)); CDP-DG(18:0/22:1(9Z)); PA(14:1(11Z)/16:1(9Z)); PGP(14:1(11Z)/16:1(9Z)); PG(14:1(11Z)/16:1(9Z)); Glycerone phosphate